A KEGG organism pathway
Organism: Mus musculus (house mouse) (Eukaryotes > Animals > Mammals > Rodents) (part 4 of 15)

Reaction sequence 26 (genes listed for only part of it):
2) 4-Hydroxy-3-polyprenylbenzoate <=> 3,4-Dihydroxy-5-polyprenylbenzoate. 4-Hydroxy-3-polyprenylbenzoate + 2 Reduced [2Fe-2S] ferredoxin + Oxygen + 2 H+ <=> 3,4-Dihydroxy-5-polyprenylbenzoate + 2 Oxidized [2Fe-2S] ferredoxin + H2O (R08770, EC 1.14.15.45). Catalysed by 4-hydroxy-3-polyprenylbenzoate 5-hydroxylase / 2-methoxy-6-polyprenylphenol 4-hydroxylase: Coq6 (217707).
3) 3,4-Dihydroxy-5-polyprenylbenzoate <=> 3-Methoxy-4-hydroxy-5-polyprenylbenzoate. 3,4-Dihydroxy-5-polyprenylbenzoate + S-Adenosyl-L-methionine <=> 3-Methoxy-4-hydroxy-5-polyprenylbenzoate + S-Adenosyl-L-homocysteine (R08771, EC 2.1.1.114). Catalysed by polyprenyldihydroxybenzoate methyltransferase / 3-demethylubiquinol 3-O-methyltransferase: Coq3 (230027).
4) 3-Methoxy-4-hydroxy-5-polyprenylbenzoate <=> 2-Polyprenyl-6-methoxyphenol. 3-Methoxy-4-hydroxy-5-polyprenylbenzoate <=> 2-Polyprenyl-6-methoxyphenol + CO2 (R08772, EC 4.1.1.130). Catalysed by 4-hydroxy-3-methoxy-5-polyprenylbenzoate decarboxylase: Coq4 (227683).
5) 2-Polyprenyl-6-methoxyphenol <=> 2-Methoxy-6-all-trans-polyprenyl-1,4-benzoquinol. 2-Polyprenyl-6-methoxyphenol + 2 Reduced [2Fe-2S] ferredoxin + Oxygen + 2 H+ <=> 2-Methoxy-6-all-trans-polyprenyl-1,4-benzoquinol + 2 Oxidized [2Fe-2S] ferredoxin + H2O (R13426, EC 1.14.15.46). Catalysed by 4-hydroxy-3-polyprenylbenzoate 5-hydroxylase / 2-methoxy-6-polyprenylphenol 4-hydroxylase: Coq6.
6) 2-Methoxy-6-all-trans-polyprenyl-1,4-benzoquinol <=> 5-Methoxy-2-methyl-3-(all-trans-polyprenyl)benzene-1,4-diol. S-Adenosyl-L-methionine + 2-Methoxy-6-all-trans-polyprenyl-1,4-benzoquinol <=> S-Adenosyl-L-homocysteine + 5-Methoxy-2-methyl-3-(all-trans-polyprenyl)benzene-1,4-diol (R09737, EC 2.1.1.201). Catalysed by 2-methoxy-6-polyprenyl-1,4-benzoquinol methylase: Coq5 (52064).
7) 5-Methoxy-2-methyl-3-(all-trans-polyprenyl)benzene-1,4-diol => 2-Polyprenyl-3-methyl-6-methoxy-1,4-benzoquinone. Reaction R13456. No gene is listed for this step.
8) 2-Polyprenyl-3-methyl-6-methoxy-1,4-benzoquinone <=> 2-Polyprenyl-3-methyl-5-hydroxy-6-methoxy-1,4-benzoquinone. 2-Polyprenyl-3-methyl-6-methoxy-1,4-benzoquinone + NADH + Oxygen <=> 2-Polyprenyl-3-methyl-5-hydroxy-6-methoxy-1,4-benzoquinone + NAD+ + H2O (R13408, EC 1.14.13.253). Catalysed by 3-demethoxyubiquinone 3-hydroxylase (NADH): Coq7 (12850).
9) 2-Polyprenyl-3-methyl-5-hydroxy-6-methoxy-1,4-benzoquinone <=> Ubiquinone. 2-Polyprenyl-3-methyl-5-hydroxy-6-methoxy-1,4-benzoquinone + S-Adenosyl-L-methionine <=> Ubiquinone + S-Adenosyl-L-homocysteine (R08781, EC 2.1.1.64). Catalysed by polyprenyldihydroxybenzoate methyltransferase / 3-demethylubiquinol 3-O-methyltransferase: Coq3.

Reaction sequence 27:
1) D-Glucose 1-phosphate <=> UDP-glucose. UTP + D-Glucose 1-phosphate <=> Diphosphate + UDP-glucose (R00289, EC 2.7.7.9). Catalysed by UTP--glucose-1-phosphate uridylyltransferase: Ugp2 (216558).
2) UDP-glucose <=> UDP-glucuronate. Reaction R00286 (Ugdh), as in step 1 of reaction sequence 19.
3) UDP-glucuronate <=> beta-D-Glucuronoside. Reaction R01383 (Ugt2b38, Ugt2b34, Ugt2b37, Ugt1a2, Ugt2b5, Ugt2b36, Ugt2b35, Ugt1a10, Ugt1a7c, Ugt1a5, Ugt1a9, Ugt1a6b, Ugt1a1, Ugt2a2, Ugt1a8, Ugt2b1, Ugt2a3, Ugt2a1, Ugt1a6a), as in step 2 of reaction sequence 19.
4) beta-D-Glucuronoside <=> D-Glucuronate. Reaction R01478 (Gusb, Kl), as in step 3 of reaction sequence 19.
5) D-Glucuronate <=> L-Gulonate. Reaction R01481 (Akr1a1), as in step 4 of reaction sequence 19.
6) L-Gulonate <=> L-Gulono-1,4-lactone. L-Gulono-1,4-lactone + H2O <=> L-Gulonate (R02933, EC 3.1.1.17). Catalysed by gluconolactonase: Rgn (19733).
7) L-Gulono-1,4-lactone => Ascorbate. L-Gulono-1,4-lactone + Oxygen <=> L-xylo-Hexulonolactone + Hydrogen peroxide (R03184, EC 1.1.3.8). Catalysed by L-gulonolactone oxidase: Gulo (268756). Then: Ascorbate <=> L-xylo-Hexulonolactone (R00647). Non-enzymatic. Alternatively: L-Gulono-1,4-lactone + Oxygen <=> Ascorbate + Hydrogen peroxide (R10053, EC 1.1.3.8). Catalysed by L-gulonolactone oxidase: Gulo.

Reaction sequence 28:
1) L-Tryptophan <=> L-Formylkynurenine. Reaction R00678 (Tdo2, Ido1, Ido2), as in step 1 of reaction sequence 24.
2) L-Formylkynurenine <=> L-Kynurenine. Reaction R01959 (Afmid), as in step 2 of reaction sequence 24.
3) L-Kynurenine <=> 3-Hydroxy-L-kynurenine. Reaction R01960 (Kmo), as in step 3 of reaction sequence 24.
4) 3-Hydroxy-L-kynurenine <=> 3-Hydroxyanthranilate. Reaction R02668 (Kynu), as in step 4 of reaction sequence 24.
5) 3-Hydroxyanthranilate <=> 2-Amino-3-carboxymuconate semialdehyde. Reaction R02665 (Haao), as in step 5 of reaction sequence 24.
6) 2-Amino-3-carboxymuconate semialdehyde <=> 2-Aminomuconate semialdehyde. 2-Amino-3-carboxymuconate semialdehyde <=> 2-Aminomuconate semialdehyde + CO2 (R04323, EC 4.1.1.45). Catalysed by aminocarboxymuconate-semialdehyde decarboxylase: Acmsd (266645).
7) 2-Aminomuconate semialdehyde <=> 2-Aminomuconate. 2-Aminomuconate semialdehyde + NAD+ + H2O <=> 2-Aminomuconate + H+ + NADH (R03889, EC 1.2.1.32). Catalysed by aminomuconate-semialdehyde dehydrogenase: Aldh8a1 (237320).

Reaction sequence 29:
1) Acetyl-CoA <=> Acetoacetyl-CoA. Reaction R00238 (Acat1, Acat2, Acat3, Acaa2, Hadhb, Acaa1a, Acaa1b), as in step 28 of reaction sequence 2.
2) Acetoacetyl-CoA + Acetyl-CoA <=> (S)-3-Hydroxy-3-methylglutaryl-CoA. (S)-3-Hydroxy-3-methylglutaryl-CoA + CoA <=> Acetyl-CoA + H2O + Acetoacetyl-CoA (R01978, EC 2.3.3.10). Catalysed by hydroxymethylglutaryl-CoA synthase: Hmgcs2 (15360), Hmgcs1 (208715).
3) (S)-3-Hydroxy-3-methylglutaryl-CoA <=> (R)-Mevalonate. (R)-Mevalonate + CoA + 2 NADP+ <=> (S)-3-Hydroxy-3-methylglutaryl-CoA + 2 NADPH + 2 H+ (R02082, EC 1.1.1.34). Catalysed by hydroxymethylglutaryl-CoA reductase (NADPH): Hmgcr (15357).
4) (R)-Mevalonate <=> (R)-5-Phosphomevalonate. ATP + (R)-Mevalonate <=> ADP + (R)-5-Phosphomevalonate (R02245, EC 2.7.1.36). Catalysed by mevalonate kinase: Mvk (17855).
5) (R)-5-Phosphomevalonate <=> (R)-5-Diphosphomevalonate. ATP + (R)-5-Phosphomevalonate <=> ADP + (R)-5-Diphosphomevalonate (R03245, EC 2.7.4.2). Catalysed by phosphomevalonate kinase: Pmvk (68603).
6) (R)-5-Diphosphomevalonate <=> Isopentenyl diphosphate. ATP + (R)-5-Diphosphomevalonate <=> ADP + Orthophosphate + Isopentenyl diphosphate + CO2 (R01121, EC 4.1.1.33). Catalysed by diphosphomevalonate decarboxylase: Mvd (192156).
7) Isopentenyl diphosphate <=> Dimethylallyl diphosphate (R01123, EC 5.3.3.2). Catalysed by isopentenyl-diphosphate Delta-isomerase: Idi1 (319554), Idi2 (320581).

Reaction sequence 30:
1) Cholesterol <=> 20alpha-Hydroxycholesterol. Cholesterol + Oxygen + 2 H+ + 2 Reduced adrenal ferredoxin <=> 20alpha-Hydroxycholesterol + H2O + 2 Oxidized adrenal ferredoxin (R01454, EC 1.14.15.6). Catalysed by cholesterol monooxygenase (side-chain-cleaving): Cyp11a1 (13070).
2) 20alpha-Hydroxycholesterol <=> 20alpha,22beta-Dihydroxycholesterol. 20alpha-Hydroxycholesterol + Oxygen + 2 Reduced adrenal ferredoxin + 2 H+ <=> 20alpha,22beta-Dihydroxycholesterol + H2O + 2 Oxidized adrenal ferredoxin (R04854, EC 1.14.15.6). Catalysed by cholesterol monooxygenase (side-chain-cleaving): Cyp11a1.
3) From the substrate of step 1: Cholesterol <=> 22(R)-Hydroxycholesterol. Cholesterol + Oxygen + 2 Reduced adrenal ferredoxin + 2 H+ <=> 22(R)-Hydroxycholesterol + H2O + 2 Oxidized adrenal ferredoxin (R02723, EC 1.14.15.6). Catalysed by cholesterol monooxygenase (side-chain-cleaving): Cyp11a1.
4) 22(R)-Hydroxycholesterol <=> 20alpha,22beta-Dihydroxycholesterol. 22(R)-Hydroxycholesterol + Oxygen + 2 Reduced adrenal ferredoxin + 2 H+ <=> 20alpha,22beta-Dihydroxycholesterol + H2O + 2 Oxidized adrenal ferredoxin (R04855, EC 1.14.15.6). Catalysed by cholesterol monooxygenase (side-chain-cleaving): Cyp11a1.
5) 20alpha,22beta-Dihydroxycholesterol <=> Pregnenolone. 20alpha,22beta-Dihydroxycholesterol + Oxygen + 2 Reduced adrenal ferredoxin + 2 H+ <=> 4-Methylpentanal + Pregnenolone + 2 H2O + 2 Oxidized adrenal ferredoxin (R03933, EC 1.14.15.6). Catalysed by cholesterol monooxygenase (side-chain-cleaving): Cyp11a1.
6) Pregnenolone <=> Progesterone. Pregnenolone + NAD+ <=> Progesterone + NADH + H+ (R02216, EC 1.1.1.145, 5.3.3.1). Catalysed by 3beta-hydroxy-Delta5-steroid dehydrogenase / steroid Delta-isomerase: Hsd3b8, Hsd3b9, Hsd3b1, Hsd3b2, Hsd3b3, Hsd3b4, Hsd3b5, Hsd3b6.

Reaction sequence 31:
1) Pregnenolone <=> 17alpha-Hydroxypregnenolone. Reaction R03783 (Cyp17a1), as in step 1 of reaction sequence 25.
2) 17alpha-Hydroxypregnenolone <=> Dehydroepiandrosterone. 17alpha-Hydroxypregnenolone + [Reduced NADPH---hemoprotein reductase] + Oxygen <=> Dehydroepiandrosterone + Acetate + [Oxidized NADPH---hemoprotein reductase] + H2O (R08517, EC 1.14.14.32). Catalysed by steroid 17alpha-monooxygenase / 17alpha-hydroxyprogesterone deacetylase: Cyp17a1.
3) Dehydroepiandrosterone <=> Androstenedione. Dehydroepiandrosterone + NAD+ <=> Androstenedione + NADH + H+ (R01837, EC 1.1.1.145, 5.3.3.1). Catalysed by 3beta-hydroxy-Delta5-steroid dehydrogenase / steroid Delta-isomerase: Hsd3b8, Hsd3b9, Hsd3b1, Hsd3b2, Hsd3b3, Hsd3b4, Hsd3b5, Hsd3b6.
4) Androstenedione <=> 19-Hydroxyandrost-4-ene-3,17-dione. Androstenedione + [Reduced NADPH---hemoprotein reductase] + Oxygen <=> 19-Hydroxyandrost-4-ene-3,17-dione + [Oxidized NADPH---hemoprotein reductase] + H2O (R01840, EC 1.14.14.14). Catalysed by aromatase: Cyp19a1 (13075).
5) 19-Hydroxyandrost-4-ene-3,17-dione <=> 19-Oxoandrost-4-ene-3,17-dione. 19-Hydroxyandrost-4-ene-3,17-dione + [Reduced NADPH---hemoprotein reductase] + Oxygen <=> 19-Oxoandrost-4-ene-3,17-dione + [Oxidized NADPH---hemoprotein reductase] + 2 H2O (R04759, EC 1.14.14.14). Catalysed by aromatase: Cyp19a1.
6) 19-Oxoandrost-4-ene-3,17-dione <=> Estrone. 19-Oxoandrost-4-ene-3,17-dione + Oxygen + [Reduced NADPH---hemoprotein reductase] <=> Estrone + Formate + [Oxidized NADPH---hemoprotein reductase] + H2O (R02351, EC 1.14.14.14). Catalysed by aromatase: Cyp19a1.

Reaction sequence 32:
1) Uracil <=> 5,6-Dihydrouracil. 5,6-Dihydrouracil + NADP+ <=> Uracil + NADPH + H+ (R00978, EC 1.3.1.2). Catalysed by dihydropyrimidine dehydrogenase (NADP+): Dpyd (99586).
2) 5,6-Dihydrouracil <=> 3-Ureidopropionate. 5,6-Dihydrouracil + H2O <=> 3-Ureidopropionate (R02269, EC 3.5.2.2). Catalysed by dihydropyrimidinase: Dpys (64705).
3) 3-Ureidopropionate <=> beta-Alanine. 3-Ureidopropionate + H2O <=> beta-Alanine + CO2 + Ammonia (R00905, EC 3.5.1.6). Catalysed by beta-ureidopropionase: Upb1 (103149).
4) New starting compound: Thymine <=> (R)-5,6-Dihydrothymine. (R)-5,6-Dihydrothymine + NADP+ <=> Thymine + NADPH + H+ (R01415, EC 1.3.1.2). Catalysed by dihydropyrimidine dehydrogenase (NADP+): Dpyd.
5) (R)-5,6-Dihydrothymine <=> (R)-3-Ureidoisobutyrate. (R)-5,6-Dihydrothymine + H2O <=> (R)-3-Ureidoisobutyrate (R03055, EC 3.5.2.2). Catalysed by dihydropyrimidinase: Dpys.
6) (R)-3-Ureidoisobutyrate <=> (R)-3-Amino-2-methylpropanoate. (R)-3-Ureidoisobutyrate + H2O <=> (R)-3-Amino-2-methylpropanoate + CO2 + Ammonia (R04666, EC 3.5.1.6). Catalysed by beta-ureidopropionase: Upb1.

Reaction sequence 33:
1) [Protein]-L-serine + UDP-N-acetyl-D-galactosamine <=> Tn antigen. UDP-N-acetyl-D-galactosamine + [Protein]-L-serine <=> UDP + Tn antigen (R05907, EC 2.4.1.41). Catalysed by polypeptide N-acetylgalactosaminyltransferase: Galnt2 (108148), Galnt7 (108150), Galnt16 (108760), Galnt1 (14423), Galnt3 (14425), Galnt4 (14426), Galnt10 (171212), Galnt6 (207839), Galnt17 (212996), Galnt12 (230145), Galnt11 (231050), Galnt18 (233733), Galnt5 (241391), Galntl6 (270049), Galnt13 (271786), Galntl5 (67909), Galnt14 (71685), Galnt15 (78754).
2) Tn antigen <=> Thomsen-Friedenreich antigen. UDP-D-galactose + Tn antigen <=> UDP + Thomsen-Friedenreich antigen (R05908, EC 2.4.1.122). Catalysed by glycoprotein-N-acetylgalactosamine 3-beta-galactosyltransferase: C1galt1 (94192); C1GALT1-specific chaperone 1: C1galt1c1 (59048).
3) Thomsen-Friedenreich antigen <=> (Gal)1 (GalNAc)1 (GlcNAc)1 (Ser/Thr)1. UDP-N-acetyl-D-glucosamine + Thomsen-Friedenreich antigen <=> UDP + G00025 (R05912, EC 2.4.1.102). Catalysed by beta-1,3-galactosyl-O-glycosyl-glycoprotein beta-1,6-N-acetylglucosaminyltransferase: Gcnt1 (14537); N-acetylglucosaminyltransferase 3, mucin type: Gcnt3 (72077); beta-1,6-N-acetylglucosaminyltransferase 4: Gcnt4 (218476).
4) From the product of step 1: Tn antigen <=> (GalNAc)1 (GlcNAc)1 (Ser/Thr)1. UDP-N-acetyl-D-glucosamine + Tn antigen <=> UDP + G00028 (R05909, EC 2.4.1.147). Catalysed by acetylgalactosaminyl-O-glycosyl-glycoprotein beta-1,3-N-acetylglucosaminyltransferase: B3gnt6 (272411).
5) (GalNAc)1 (GlcNAc)1 (Ser/Thr)1 <=> (GalNAc)1 (GlcNAc)2 (Ser/Thr)1. UDP-N-acetyl-D-glucosamine + G00028 <=> UDP + G00029 (R05915, EC 2.4.1.148). Catalysed by N-acetylglucosaminyltransferase 3, mucin type: Gcnt3.
6) From the product of step 1: Tn antigen <=> (GalNAc)1 (GlcNAc)1 (Ser/Thr)1. UDP-N-acetyl-D-glucosamine + Tn antigen <=> UDP + G00031 (R05910, EC 2.4.1.102). Catalysed by beta-1,3-galactosyl-O-glycosyl-glycoprotein beta-1,6-N-acetylglucosaminyltransferase: Gcnt1.

Reaction sequence 34:
1) L-Tyrosine <=> 3-(4-Hydroxyphenyl)pyruvate. L-Tyrosine + 2-Oxoglutarate <=> 3-(4-Hydroxyphenyl)pyruvate + L-Glutamate (R00734, EC 2.6.1.1, 2.6.1.5). Catalysed by tyrosine aminotransferase: Tat; aspartate aminotransferase, cytoplasmic: Got1 (14718), Got1l1 (76615); aspartate aminotransferase, mitochondrial: Got2 (14719). Alternatively: L-Tyrosine + H2O + Oxygen <=> 3-(4-Hydroxyphenyl)pyruvate + Ammonia + Hydrogen peroxide (R00729, EC 1.4.3.2). Catalysed by L-amino-acid oxidase: Il4i1b (100328588), Lao1 (100470), Il4i1 (14204), 4930438A08Rik (73988).
2) 3-(4-Hydroxyphenyl)pyruvate <=> Homogentisate. 3-(4-Hydroxyphenyl)pyruvate + Oxygen <=> Homogentisate + CO2 (R02521, EC 1.13.11.27). Catalysed by 4-hydroxyphenylpyruvate dioxygenase: Hpd (15445).
3) Homogentisate <=> 4-Maleylacetoacetate. Homogentisate + Oxygen <=> 4-Maleylacetoacetate (R02519, EC 1.13.11.5). Catalysed by homogentisate 1,2-dioxygenase: Hgd (15233).
4) 4-Maleylacetoacetate <=> 4-Fumarylacetoacetate (R03181, EC 5.2.1.2). Catalysed by maleylacetoacetate isomerase: Gstz1 (14874).
5) 4-Fumarylacetoacetate <=> Acetoacetate + Fumarate. Acetoacetate + Fumarate <=> 4-Fumarylacetoacetate + H2O (R01364, EC 3.7.1.2). Catalysed by fumarylacetoacetase: Fah (14085).

Reaction sequence 35:
1) GTP <=> Formamidopyrimidine nucleoside triphosphate. GTP + H2O <=> Formamidopyrimidine nucleoside triphosphate (R00428, EC 3.5.4.16). Catalysed by GTP cyclohydrolase IA: Gch1 (14528).
2) Formamidopyrimidine nucleoside triphosphate <=> 2,5-Diaminopyrimidine nucleoside triphosphate. Formamidopyrimidine nucleoside triphosphate + H2O <=> 2,5-Diaminopyrimidine nucleoside triphosphate + Formate (R05046, EC 3.5.4.16). Catalysed by GTP cyclohydrolase IA: Gch1.
3) 2,5-Diaminopyrimidine nucleoside triphosphate <=> 2,5-Diamino-6-(5'-triphosphoryl-3',4'-trihydroxy-2'-oxopentyl)-amino-4-oxopyrimidine (R05048, EC 3.5.4.16). Catalysed by GTP cyclohydrolase IA: Gch1.
4) 2,5-Diamino-6-(5'-triphosphoryl-3',4'-trihydroxy-2'-oxopentyl)-amino-4-oxopyrimidine <=> 7,8-Dihydroneopterin 3'-triphosphate. 7,8-Dihydroneopterin 3'-triphosphate + H2O <=> 2,5-Diamino-6-(5'-triphosphoryl-3',4'-trihydroxy-2'-oxopentyl)-amino-4-oxopyrimidine (R04639, EC 3.5.4.16). Catalysed by GTP cyclohydrolase IA: Gch1.
5) 7,8-Dihydroneopterin 3'-triphosphate <=> 6-Pyruvoyltetrahydropterin. 7,8-Dihydroneopterin 3'-triphosphate <=> 6-Pyruvoyltetrahydropterin + Triphosphate (R04286, EC 4.2.3.12). Catalysed by 6-pyruvoyltetrahydropterin/6-carboxytetrahydropterin synthase: Pts (19286).
6) 6-Pyruvoyltetrahydropterin <=> Tetrahydrobiopterin. Tetrahydrobiopterin + 2 NADP+ <=> 6-Pyruvoyltetrahydropterin + 2 NADPH + 2 H+ (R08208, EC 1.1.1.153). Catalysed by sepiapterin reductase: Spr (20751).

Reaction sequence 36:
1) UDP <=> dUDP. Reaction R02018 (Rrm1, Rrm2, Rrm2b), as in step 7 of reaction sequence 18.
2) dUDP <=> dUTP. Reaction R02331 (Nme7, Nme1, Nme2, Nme6, Nme4, Nme3, Ak9), as in step 8 of reaction sequence 18.
3) dUTP <=> dUMP. dUTP + H2O <=> dUMP + Diphosphate (R02100, EC 3.6.1.23). Catalysed by dUTP diphosphatase: Dut (110074).
4) dUMP <=> dTMP. dUMP + 5,10-Methylenetetrahydrofolate <=> Dihydrofolate + dTMP (R02101, EC 2.1.1.45). Catalysed by thymidylate synthase: Tyms (22171).
5) dTMP <=> dTDP. ATP + dTMP <=> ADP + dTDP (R02094, EC 2.7.4.9). Catalysed by dTMP kinase: Dtymk (21915).
6) dTDP <=> dTTP. ATP + dTDP <=> ADP + dTTP (R02093, EC 2.7.4.6). Catalysed by nucleoside-diphosphate kinase: Nme7, Nme1, Nme2, Nme6, Nme4, Nme3; adenylate/nucleoside-diphosphate kinase: Ak9.

Reaction sequence 37:
1) UDP-N-acetyl-alpha-D-glucosamine <=> N-Acetyl-D-mannosamine. UDP-N-acetyl-alpha-D-glucosamine + H2O <=> N-Acetyl-D-mannosamine + UDP (R00414, EC 3.2.1.183). Catalysed by bifunctional UDP-N-acetylglucosamine 2-epimerase / N-acetylmannosamine kinase: Gne (50798).
2) N-Acetyl-D-mannosamine <=> N-Acetyl-D-mannosamine 6-phosphate. ATP + N-Acetyl-D-mannosamine <=> ADP + N-Acetyl-D-mannosamine 6-phosphate (R02705, EC 2.7.1.60). Catalysed by bifunctional UDP-N-acetylglucosamine 2-epimerase / N-acetylmannosamine kinase: Gne.
3) N-Acetyl-D-mannosamine 6-phosphate <=> N-Acetylneuraminate 9-phosphate. N-Acetylneuraminate 9-phosphate + Orthophosphate <=> N-Acetyl-D-mannosamine 6-phosphate + Phosphoenolpyruvate + H2O (R04435, EC 2.5.1.56, 2.5.1.57). Catalysed by sialic acid synthase: Nans (94181).
4) N-Acetylneuraminate 9-phosphate <=> N-Acetylneuraminate. N-Acetylneuraminate 9-phosphate + H2O <=> N-Acetylneuraminate + Orthophosphate (R01805, EC 3.1.3.29). Catalysed by N-acylneuraminate-9-phosphatase: Nanp (67311).
5) N-Acetylneuraminate <=> CMP-N-acetylneuraminate. CTP + N-Acetylneuraminate <=> Diphosphate + CMP-N-acetylneuraminate (R01117, EC 2.7.7.43). Catalysed by N-acylneuraminate/3-deoxy-D-glycero-D-galacto-nononate cytidylyltransferase: Cmas (12764).
6) CMP-N-acetylneuraminate <=> CMP-N-glycoloylneuraminate. CMP-N-acetylneuraminate + 2 Ferrocytochrome b5 + Oxygen + 2 H+ <=> CMP-N-glycoloylneuraminate + 2 Ferricytochrome b5 + H2O (R01115, EC 1.14.18.2). Catalysed by CMP-N-acetylneuraminate monooxygenase: Cmah (12763).

Reaction sequence 38:
1) Pregnenolone <=> 17alpha-Hydroxypregnenolone. Reaction R03783 (Cyp17a1), as in step 1 of reaction sequence 25.
2) 17alpha-Hydroxypregnenolone <=> Dehydroepiandrosterone. Reaction R08517 (Cyp17a1), as in step 2 of reaction sequence 31.
3) Dehydroepiandrosterone <=> Androstenedione. Reaction R01837 (Hsd3b8, Hsd3b9, Hsd3b1, Hsd3b2, Hsd3b3, Hsd3b4, Hsd3b5, Hsd3b6), as in step 3 of reaction sequence 31.
4) Androstenedione <=> Testosterone. Testosterone + NAD+ <=> Androstenedione + NADH + H+ (R01836, EC 1.1.1.239). Catalysed by 17beta-estradiol 17-dehydrogenase / 3alpha(17beta)-hydroxysteroid dehydrogenase (NAD+): Hsd17b2 (15486); 17beta-estradiol 17-dehydrogenase / all-trans-retinol dehydrogenase (NAD+) / 3alpha(17beta)-hydroxysteroid dehydrogenase (NAD+): Hsd17b6; 17beta-estradiol 17-dehydrogenase / 3alpha(17beta)-hydroxysteroid dehydrogenase (NAD+) / 3-oxoacyl-[acyl-carrier protein] reductase alpha subunit: Hsd17b8 (14979). Alternatively: Testosterone + NADP+ <=> Androstenedione + NADPH + H+ (R01838, EC 1.1.1.64). Catalysed by testosterone 17beta-dehydrogenase (NADP+): Hsd17b3.
5) Testosterone <=> Dihydrotestosterone. Dihydrotestosterone + NADP+ <=> Testosterone + NADPH + H+ (R02497, EC 1.3.1.22). Catalysed by 3-oxo-5-alpha-steroid 4-dehydrogenase 1: Srd5a1; 3-oxo-5-alpha-steroid 4-dehydrogenase 2: Srd5a2 (94224); 3-oxo-5-alpha-steroid 4-dehydrogenase 3 / polyprenol reductase: Srd5a3 (57357).

Reaction sequence 39:
1) Progesterone <=> 17alpha-Hydroxyprogesterone. Progesterone + [Reduced NADPH---hemoprotein reductase] + Oxygen <=> 17alpha-Hydroxyprogesterone + [Oxidized NADPH---hemoprotein reductase] + H2O (R02211, EC 1.14.14.19). Catalysed by steroid 17alpha-monooxygenase / 17alpha-hydroxyprogesterone deacetylase: Cyp17a1.
2) 17alpha-Hydroxyprogesterone <=> 11-Deoxycortisol. 17alpha-Hydroxyprogesterone + [Reduced NADPH---hemoprotein reductase] + Oxygen <=> 11-Deoxycortisol + [Oxidized NADPH---hemoprotein reductase] + H2O (R03326, EC 1.14.14.16). Catalysed by steroid 21-monooxygenase: Cyp21a1 (13079).
3) 11-Deoxycortisol <=> Cortisol. 11-Deoxycortisol + 2 Reduced ferredoxin + Oxygen + 2 H+ <=> Cortisol + 2 Oxidized ferredoxin + H2O (R02843, EC 1.14.15.4). Catalysed by steroid 11beta-monooxygenase: Cyp11b1 (110115), Cyp11b2 (13072).
4) Cortisol <=> Cortisone. Cortisol + NAD+ <=> Cortisone + NADH + H+ (R02834, EC 1.1.1.-). Catalysed by corticosteroid 11-beta-dehydrogenase isozyme 2: Hsd11b2 (15484). Alternatively: Cortisol + NADP+ <=> Cortisone + NADPH + H+ (R02836, EC 1.1.1.146). Catalysed by corticosteroid 11-beta-dehydrogenase isozyme 1: Hsd11b1 (15483).

Reaction sequence 40:
1) Ammonia <=> Carbamoyl phosphate. 2 ATP + Ammonia + CO2 + H2O <=> 2 ADP + Orthophosphate + Carbamoyl phosphate (R00149, EC 6.3.4.16). Catalysed by carbamoyl-phosphate synthase (ammonia): Cps1 (227231).
2) Carbamoyl phosphate + L-Ornithine <=> L-Citrulline. Carbamoyl phosphate + L-Ornithine <=> Orthophosphate + L-Citrulline (R01398, EC 2.1.3.3). Catalysed by ornithine carbamoyltransferase: Otc (18416).
3) L-Citrulline + L-Aspartate <=> N-(L-Arginino)succinate. ATP + L-Citrulline + L-Aspartate <=> AMP + Diphosphate + N-(L-Arginino)succinate (R01954, EC 6.3.4.5). Catalysed by argininosuccinate synthase: Ass1 (11898).
4) N-(L-Arginino)succinate <=> L-Arginine + Fumarate. N-(L-Arginino)succinate <=> Fumarate + L-Arginine (R01086, EC 4.3.2.1). Catalysed by argininosuccinate lyase: Asl (109900).
5) L-Arginine <=> L-Ornithine + Urea. L-Arginine + H2O <=> L-Ornithine + Urea (R00551, EC 3.5.3.1). Catalysed by arginase: Arg1 (11846), Arg2 (11847).

Reaction sequence 41:
1) IMP <=> Xanthosine 5'-phosphate. IMP + NAD+ + H2O <=> Xanthosine 5'-phosphate + NADH + H+ (R01130, EC 1.1.1.205). Catalysed by IMP dehydrogenase: Impdh1 (23917), Impdh2 (23918).
2) Xanthosine 5'-phosphate <=> GMP. ATP + Xanthosine 5'-phosphate + Ammonia <=> AMP + Diphosphate + GMP (R01230, EC 6.3.5.2). Catalysed by GMP synthase (glutamine-hydrolysing): Gmps (229363). Alternatively: ATP + Xanthosine 5'-phosphate + L-Glutamine + H2O <=> AMP + Diphosphate + GMP + L-Glutamate (R01231, EC 6.3.5.2). Catalysed by GMP synthase (glutamine-hydrolysing): Gmps.
3) GMP <=> GDP. ATP + GMP <=> ADP + GDP (R00332, EC 2.7.4.8). Catalysed by guanylate kinase: Guk1 (14923).
4) GDP <=> GTP. ATP + GDP <=> ADP + GTP (R00330, EC 2.7.4.6). Catalysed by nucleoside-diphosphate kinase: Nme7, Nme1, Nme2, Nme6, Nme4, Nme3; adenylate/nucleoside-diphosphate kinase: Ak9.

Reaction sequence 42:
1) UMP <=> UDP. ATP + UMP <=> ADP + UDP (R00158, EC 2.7.4.14). Catalysed by UMP-CMP kinase: Cmpk1 (66588); UMP-CMP kinase 2, mitochondrial: Cmpk2 (22169).
2) UDP <=> UTP. ATP + UDP <=> ADP + UTP (R00156, EC 2.7.4.6). Catalysed by nucleoside-diphosphate kinase: Nme7, Nme1, Nme2, Nme6, Nme4, Nme3; adenylate/nucleoside-diphosphate kinase: Ak9.
3) UTP <=> CTP. ATP + UTP + Ammonia <=> ADP + Orthophosphate + CTP (R00571, EC 6.3.4.2). Catalysed by CTP synthase: Ctps1 (51797), Ctps2 (55936). Alternatively: ATP + UTP + L-Glutamine + H2O <=> ADP + Orthophosphate + CTP + L-Glutamate (R00573, EC 6.3.4.2). Catalysed by CTP synthase: Ctps1, Ctps2.
4) CTP <=> CDP. ATP + CDP <=> ADP + CTP (R00570, EC 2.7.4.6). Catalysed by nucleoside-diphosphate kinase: Nme7, Nme1, Nme2, Nme6, Nme4, Nme3; adenylate/nucleoside-diphosphate kinase: Ak9.

Reaction sequence 43:
1) Tetrahydrofolate <=> 5,10-Methylenetetrahydrofolate. 5,10-Methylenetetrahydrofolate + Glycine + H2O <=> Tetrahydrofolate + L-Serine (R00945, EC 2.1.2.1). Catalysed by glycine hydroxymethyltransferase: Shmt2 (108037), Shmt1 (20425).
2) 5,10-Methylenetetrahydrofolate <=> 5,10-Methenyltetrahydrofolate. 5,10-Methylenetetrahydrofolate + NADP+ <=> 5,10-Methenyltetrahydrofolate + NADPH (R01220, EC 1.5.1.5). Catalysed by methylenetetrahydrofolate dehydrogenase (NADP+) / methenyltetrahydrofolate cyclohydrolase / formyltetrahydrofolate synthetase: Mthfd1 (108156). Alternatively: 5,10-Methylenetetrahydrofolate + NAD+ <=> 5,10-Methenyltetrahydrofolate + NADH (R01218, EC 1.5.1.15). Catalysed by methylenetetrahydrofolate dehydrogenase(NAD+) / 5,10-methenyltetrahydrofolate cyclohydrolase: Mthfd2 (17768), Mthfd2l (665563).
3) 5,10-Methenyltetrahydrofolate <=> 10-Formyltetrahydrofolate. 5,10-Methenyltetrahydrofolate + H2O <=> 10-Formyltetrahydrofolate + H+ (R01655, EC 3.5.4.9). Catalysed by methylenetetrahydrofolate dehydrogenase (NADP+) / methenyltetrahydrofolate cyclohydrolase / formyltetrahydrofolate synthetase: Mthfd1; methylenetetrahydrofolate dehydrogenase(NAD+) / 5,10-methenyltetrahydrofolate cyclohydrolase: Mthfd2, Mthfd2l.
4) 10-Formyltetrahydrofolate <=> Tetrahydrofolate. Tetrahydrofolate + Formate + ATP <=> ADP + Orthophosphate + 10-Formyltetrahydrofolate (R00943, EC 6.3.4.3). Catalysed by methylenetetrahydrofolate dehydrogenase (NADP+) / methenyltetrahydrofolate cyclohydrolase / formyltetrahydrofolate synthetase: Mthfd1; monofunctional C1-tetrahydrofolate synthase, mitochondrial: Mthfd1l (270685).

Reaction sequence 44:
1) L-Tyrosine <=> 3,4-Dihydroxy-L-phenylalanine. L-Tyrosine + Oxygen <=> 3,4-Dihydroxy-L-phenylalanine + H2O (R00731, EC 1.14.18.1). Catalysed by tyrosinase: Tyr (22173). Alternatively: Tetrahydrobiopterin + L-Tyrosine + Oxygen <=> 3,4-Dihydroxy-L-phenylalanine + Dihydrobiopterin + H2O (R01815, EC 1.14.16.2). Catalysed by tyrosine 3-monooxygenase: Th (21823).
2) 3,4-Dihydroxy-L-phenylalanine <=> Dopamine. 3,4-Dihydroxy-L-phenylalanine <=> Dopamine + CO2 (R02080, EC 4.1.1.28). Catalysed by aromatic-L-amino-acid/L-tryptophan decarboxylase: Ddc (13195).
3) Dopamine <=> L-Noradrenaline. Dopamine + 2 Ascorbate + Oxygen <=> L-Noradrenaline + 2 Monodehydroascorbate + H2O (R02535, EC 1.14.17.1). Catalysed by dopamine beta-monooxygenase: Dbh (13166).
4) L-Noradrenaline <=> L-Adrenaline. S-Adenosyl-L-methionine + L-Noradrenaline <=> S-Adenosyl-L-homocysteine + L-Adrenaline (R02533, EC 2.1.1.28). Catalysed by phenylethanolamine N-methyltransferase: Pnmt (18948).

Reaction sequence 45:
1) Pantothenate <=> D-4'-Phosphopantothenate. ATP + Pantothenate <=> ADP + D-4'-Phosphopantothenate (R03018, EC 2.7.1.33). Catalysed by type II pantothenate kinase: Pank3 (211347), Pank2 (74450), Pank1 (75735).
2) D-4'-Phosphopantothenate <=> (R)-4'-Phosphopantothenoyl-L-cysteine. ATP + D-4'-Phosphopantothenate + L-Cysteine <=> AMP + Diphosphate + (R)-4'-Phosphopantothenoyl-L-cysteine (R04230, EC 6.3.2.51). Catalysed by phosphopantothenate---cysteine ligase (ATP): Ppcs (106564).
3) (R)-4'-Phosphopantothenoyl-L-cysteine <=> Pantetheine 4'-phosphate. (R)-4'-Phosphopantothenoyl-L-cysteine <=> Pantetheine 4'-phosphate + CO2 (R03269, EC 4.1.1.36). Catalysed by phosphopantothenoylcysteine decarboxylase: Ppcdc (66812).
4) Pantetheine 4'-phosphate <=> Dephospho-CoA. ATP + Pantetheine 4'-phosphate <=> Diphosphate + Dephospho-CoA (R03035, EC 2.7.7.3). Catalysed by phosphopantetheine adenylyltransferase / dephospho-CoA kinase: Coasy (71743).
5) Dephospho-CoA <=> CoA. ATP + Dephospho-CoA <=> ADP + CoA (R00130, EC 2.7.1.24). Catalysed by phosphopantetheine adenylyltransferase / dephospho-CoA kinase: Coasy.

This pathway is Metabolic pathways - Mus musculus (house mouse).
KEGG pathway mmu01100
